One subsystem of blankName (saracardoso/Metabolic_Models), a genome-scale metabolic model of Homo sapiens: 4034 reactions and 586 genes (part 12 of 22).

- estriol [cytosol] <=> estriol [extracellular]. MAR09176, no gene assigned.
- D-arginine [cytosol] <=> D-arginine [extracellular]. MAR09182, no gene assigned.
- ADP-glucose [cytosol] => ADP-glucose [extracellular]. MAR09183, no gene assigned. Closed in the default model.
- ADP-mannose [cytosol] => ADP-mannose [extracellular]. MAR09184, no gene assigned. Closed in the default model.
- D-ribulose [cytosol] => D-ribulose [extracellular]. MAR09185, no gene assigned. Closed in the default model.
- glucose-1,6-bisphosphate [cytosol] <=> glucose-1,6-bisphosphate [extracellular]. MAR09187, no gene assigned.
- hyodeoxycholate [cytosol] => hyodeoxycholate [extracellular]. MAR09188, no gene assigned. Closed in the default model.
- glycodeoxycholate [cytosol] => glycodeoxycholate [extracellular]. MAR09189, no gene assigned. Closed in the default model.
- adrenaline [cytosol] => adrenaline [extracellular]. MAR09192, encoded by SLC22A2 or SLC29A4 or SLC22A1. Closed in the default model.
- agmatine [cytosol] => agmatine [extracellular]. MAR09193, encoded by SLC22A2. Closed in the default model.
- lipoic acid [extracellular] + 2 Na+ [extracellular] => lipoic acid [cytosol] + 2 Na+ [cytosol]. MAR09608, encoded by SLC5A6.
- Na+ [extracellular] + succinate [extracellular] => Na+ [cytosol] + succinate [cytosol]. MAR09610, encoded by SLC13A2. Closed in the default model.
- L-iduronic acid [cytosol] => L-iduronic acid [extracellular]. MAR09636, no gene assigned.
- 4-aminobutanal [cytosol] <=> 4-aminobutanal [extracellular]. MAR09638, no gene assigned.
- alloxan [cytosol] <=> alloxan [extracellular]. MAR09639, no gene assigned.
- sphingosine [cytosol] <=> sphingosine [extracellular]. MAR09641, no gene assigned.
- ADP-ribose-2-phosphate [cytosol] => ADP-ribose-2-phosphate [extracellular]. MAR09642, no gene assigned. Closed in the default model.
- G00040 [cytosol] <=> G00040 [extracellular]. MAR09643, no gene assigned.
- G00079 [cytosol] => G00079 [extracellular]. MAR09644, no gene assigned. Closed in the default model.
- G00082 [cytosol] => G00082 [extracellular]. MAR09645, no gene assigned. Closed in the default model.
- V3(NeuAc)2-Gb5Cer [cytosol] => V3(NeuAc)2-Gb5Cer [extracellular]. MAR09647, no gene assigned. Closed in the default model.
- G00086 [cytosol] => G00086 [extracellular]. MAR09651, no gene assigned. Closed in the default model.
- homovanillate [cytosol] => homovanillate [extracellular]. MAR09652, no gene assigned. Closed in the default model.
- 4-hydroxyretinoic acid [cytosol] => 4-hydroxyretinoic acid [extracellular]. MAR09656, no gene assigned. Closed in the default model.
- 3-deoxy-D-glycero-D-galacto-2-nonulosonic acid [cytosol] <=> 3-deoxy-D-glycero-D-galacto-2-nonulosonic acid [extracellular]. MAR09657, no gene assigned.
- eumelanin [cytosol] => eumelanin [extracellular]. MAR09659, no gene assigned. Closed in the default model.
- dolichol [cytosol] => dolichol [extracellular]. MAR09720, no gene assigned. Closed in the default model.
- glycogen [cytosol] <=> glycogen [extracellular]. MAR09728, no gene assigned.
- D-glucitol [cytosol] <=> D-glucitol [extracellular]. MAR04312, encoded by ARCN1 or COPE or COPA or COPB1 or COPG2 or COPG1 or COPB2.
- creatine-phosphate [mitochondria] => creatine-phosphate [cytosol]. MAR08430, no gene assigned. MetaNetX MNXR102417. Closed in the default model.
- creatine-phosphate [cytosol] <=> creatine-phosphate [extracellular]. Transport of Creatine Phosphate, Extracellular (Assumed Diffusion), no gene assigned.
- (S)-3-sulfolactate [mitochondria] => (S)-3-sulfolactate [cytosol]. MAR08070, no gene assigned.
- (S)-3-sulfolactate [cytosol] => (S)-3-sulfolactate [extracellular]. MAR08071, no gene assigned. MetaNetX MNXR104441. Closed in the default model.
- SAM [cytosol] => SAM [mitochondria]. MAR09015, encoded by SLC25A26. PMID 14674884.
- CDP [cytosol] => CDP [mitochondria]. MAR09019, no gene assigned.
- pentanoyl-CoA [cytosol] <=> pentanoyl-CoA [mitochondria]. MAR00166, no gene assigned.
- heptanoyl-CoA [cytosol] => heptanoyl-CoA [mitochondria]. MAR00172, no gene assigned. Closed in the default model.
- octanoyl-CoA [cytosol] <=> octanoyl-CoA [mitochondria]. MAR00175, no gene assigned.
- nonanoyl-CoA [cytosol] => nonanoyl-CoA [mitochondria]. MAR00178, no gene assigned. Closed in the default model.
- decanoyl-CoA [cytosol] <=> decanoyl-CoA [mitochondria]. MAR00182, no gene assigned.
- undecanoyl-CoA [cytosol] => undecanoyl-CoA [mitochondria]. MAR00185, no gene assigned. Closed in the default model.
- acyl-CoA pool [cytosol] => acyl-CoA pool [mitochondria]. MAR00578, no gene assigned. PMID 1550861.
- CL pool [cytosol] <=> CL pool [mitochondria]. MAR00587, no gene assigned.
- 5(S)-HPETE [cytosol] <=> 5(S)-HPETE [mitochondria]. MAR00962, no gene assigned.
- 5-oxo-6-trans-LTB4 [cytosol] <=> 5-oxo-6-trans-LTB4 [mitochondria]. MAR01145, no gene assigned.
- 3-oxo-10(R)-hydroxy-octadeca-(6E,8E,12Z)-trienoate [cytosol] <=> 3-oxo-10(R)-hydroxy-octadeca-(6E,8E,12Z)-trienoate [mitochondria]. MAR01173, no gene assigned.
- 5-oxo-(6E)-12-epi-LTB4 [cytosol] <=> 5-oxo-(6E)-12-epi-LTB4 [mitochondria]. MAR01187, no gene assigned.
- 3-oxo-10(S)-hydroxy-octadeca-(6E,8E,12Z)-trienoate [cytosol] <=> 3-oxo-10(S)-hydroxy-octadeca-(6E,8E,12Z)-trienoate [mitochondria]. MAR01215, no gene assigned.
- 20-COOH-10,11-dihydro-LTB4 [cytosol] <=> 20-COOH-10,11-dihydro-LTB4 [mitochondria]. MAR01243, no gene assigned.
- 10,11-dihydro-LTB4-CoA [cytosol] => 10,11-dihydro-LTB4-CoA [mitochondria]. MAR01267, no gene assigned. Closed in the default model.
- 10,11-dihydro-12-epi-LTB4 [cytosol] <=> 10,11-dihydro-12-epi-LTB4 [mitochondria]. MAR01284, no gene assigned.
- HMG-CoA [cytosol] <=> HMG-CoA [mitochondria]. MAR01572, no gene assigned. MetaNetX MNXR100661.
- 5beta-cholestan-3alpha,7alpha,12alpha-triol [cytosol] <=> 5beta-cholestan-3alpha,7alpha,12alpha-triol [mitochondria]. MAR01602, no gene assigned. PMID 12543708. MetaNetX MNXR105242, MNXR125293.
- cholesterol-STAR [cytosol] => cholesterol-STAR [mitochondria]. MAR01925, no gene assigned. Closed in the default model.
- isocaproic-aldehyde [mitochondria] => isocaproic-aldehyde [cytosol]. MAR01930, no gene assigned. MetaNetX MNXR125315.
- isocaproic-aldehyde [cytosol] <=> isocaproic-aldehyde [extracellular]. MAR08100, no gene assigned. MetaNetX MNXR95036.
- pregnenolone [cytosol] <=> pregnenolone [mitochondria]. MAR01936, no gene assigned. MetaNetX MNXR103167.
- 11-deoxycortisol [cytosol] => 11-deoxycortisol [mitochondria]. MAR01994, no gene assigned. PMID 15583024. MetaNetX MNXR125313.
- cortisol [cytosol] => cortisol [mitochondria]. MAR01997, no gene assigned. MetaNetX MNXR125314. Closed in the default model.
- 11-deoxycorticosterone [cytosol] => 11-deoxycorticosterone [mitochondria]. MAR02008, no gene assigned. PMID 15583024. MetaNetX MNXR125312.
- aldosterone [mitochondria] => aldosterone [cytosol]. MAR02012, no gene assigned.
- aldosterone [cytosol] <=> aldosterone [extracellular]. MAR02013, no gene assigned.
- estrone-2,3-quinone [cytosol] <=> estrone-2,3-quinone [mitochondria]. MAR02065, no gene assigned.
- estrone-3,4-quinone [cytosol] <=> estrone-3,4-quinone [mitochondria]. MAR02080, no gene assigned.
- 17beta-estradiol-3,4-quinone [cytosol] + H+ [inner mitochondria] => 17beta-estradiol-3,4-quinone [mitochondria] + H+ [mitochondria]. MAR02094, no gene assigned.
- 17beta-estradiol-2,3-quinone [cytosol] <=> 17beta-estradiol-2,3-quinone [mitochondria]. MAR02105, no gene assigned.
- 2-methyl-3-oxopropanoate [cytosol] => 2-methyl-3-oxopropanoate [mitochondria]. MAR03762, no gene assigned. Closed in the default model.
- methylmalonate [cytosol] <=> methylmalonate [mitochondria]. MAR03789, no gene assigned.
- L-glutamate 5-semialdehyde [cytosol] => L-glutamate 5-semialdehyde [mitochondria]. MAR03818, no gene assigned. Closed in the default model.
- H2O2 [cytosol] => H2O2 [mitochondria]. MAR03946, no gene assigned. MetaNetX MNXR98640. Closed in the default model.
- aminoacetone [mitochondria] => aminoacetone [cytosol]. MAR03954, no gene assigned. MetaNetX MNXR95150.
- aminoacetone [extracellular] <=> aminoacetone [cytosol]. Assumed Passive Diffusion into Extracellular Space, no gene assigned.
- thiamin-PP [cytosol] + H+ [inner mitochondria] => H+ [mitochondria] + thiamin-PP [mitochondria]. MAR04205, no gene assigned. Closed in the default model.
- nicotinamide D-ribonucleotide [cytosol] => nicotinamide D-ribonucleotide [mitochondria]. MAR04266, no gene assigned. Closed in the default model.
- phenylacetaldehyde [cytosol] + H+ [inner mitochondria] => H+ [mitochondria] + phenylacetaldehyde [mitochondria]. MAR04684, no gene assigned. Closed in the default model.
- pantetheine [cytosol] => pantetheine [mitochondria]. MAR04720, no gene assigned. MetaNetX MNXR105410. Closed in the default model.
- N-pantothenoylcysteine [cytosol] <=> N-pantothenoylcysteine [mitochondria]. MAR04729, no gene assigned. MetaNetX MNXR105422.
- 2-aminoadipate 6-semialdehyde [cytosol] + L-2-aminoadipate [mitochondria] => 2-aminoadipate 6-semialdehyde [mitochondria] + L-2-aminoadipate [cytosol]. MAR04738, no gene assigned. MetaNetX MNXR106331. Closed in the default model.
- protoporphyrinogen IX [cytosol] => protoporphyrinogen IX [mitochondria]. MAR04754, encoded by ABCB6. MetaNetX MNXR103127.
- protoporphyrin [cytosol] <=> protoporphyrin [mitochondria]. MAR04756, encoded by ABCB6.
- heme [cytosol] <=> heme [mitochondria]. MAR04760, encoded by ABCB6. PMID 17785948. MetaNetX MNXR102625.
- GDP [cytosol] + GTP [mitochondria] => GDP [mitochondria] + GTP [cytosol]. MAR04843, encoded by ALDH3A1 or ALDH3B2 or ALDH1A3. PMID 11078702. MetaNetX MNXR105390. Closed in the default model.
- dUMP [mitochondria] => dUMP [cytosol]. MAR04850, no gene assigned. PMID 12657464, 14519855, 16194150. MetaNetX MNXR97813. Closed in the default model.
- dUMP [cytosol] <=> dUMP [nucleus]. MAR07859, no gene assigned. MetaNetX MNXR97813.
- malonate [cytosol] + Pi [mitochondria] => malonate [mitochondria] + Pi [cytosol]. MAR04870, encoded by SLC25A10. PMID 14598172, 10585886, 4424886, 4441366, 5099217, 8329439. MetaNetX MNXR105397. Closed in the default model.
- malonate [cytosol] + sulfate [mitochondria] => malonate [mitochondria] + sulfate [cytosol]. MAR04871, encoded by SLC25A10. PMID 14598172, 10585886, 4424886, 4441366, 5099217, 8329439. MetaNetX MNXR105398. Closed in the default model.
- malonate [cytosol] + sulfite [mitochondria] => malonate [mitochondria] + sulfite [cytosol]. MAR04872, encoded by SLC25A10. PMID 14598172, 10585886, 4424886, 4441366, 5099217, 8329439. MetaNetX MNXR105399. Closed in the default model.
- NH3 [cytosol] <=> NH3 [mitochondria]. MAR04874, no gene assigned. PMID 3888072. MetaNetX MNXR101950.
- H2O [cytosol] => H2O [mitochondria]. MAR04888, encoded by AQP8. PMID 3888072, 4684694. Rhea 29670, 29667; MetaNetX MNXR98641. Closed in the default model.
- O2 [cytosol] <=> O2 [mitochondria]. MAR04898, no gene assigned. MetaNetX MNXR102090.
- ATP [cytosol] + Pi [mitochondria] => ATP [mitochondria] + Pi [cytosol]. MAR04905, no gene assigned. PMID 8132483. MetaNetX MNXR105401. Closed in the default model.
- CoA [cytosol] <=> CoA [mitochondria]. MAR04914, encoded by SLC25A16 or SLC25A42. PMID 14598172, 19429682. MetaNetX MNXR96815.
- CO2 [cytosol] <=> CO2 [mitochondria]. MAR04922, no gene assigned. PMID 3888072, 911815. MetaNetX MNXR96810.
- urea [cytosol] <=> urea [mitochondria]. MAR04951, encoded by AQP9. PMID 10505683, 10747366, 11546670, 12571750, 12856182, 8514890, 9124577. Rhea 32802, 32799; MetaNetX MNXR105156.
- thymine [cytosol] => thymine [mitochondria]. MAR04979, no gene assigned. PMID 12838422, 168203, 3728675, 8438778, 12006583, 14747464, 16595656, 17187757, 17279066, 6778226, 7479738, 7419607, 1260500. MetaNetX MNXR104853. Closed in the default model.
- dGMP [mitochondria] => dGMP [cytosol]. MAR04998, no gene assigned. MetaNetX MNXR97322. Closed in the default model.
- dihydrothymine [mitochondria] => dihydrothymine [cytosol]. MAR05014, no gene assigned. PMID 1260500. MetaNetX MNXR105411. Closed in the default model.
- dihydrothymine [cytosol] + Na+ [cytosol] => Na+ [extracellular] + dihydrothymine [extracellular]. Transport of 5, 6-Dihydrothymine, Sodium Symport (EC 3.1.1.4), no gene assigned. Closed in the default model.
- dihydrothymine [cytosol] => dihydrothymine [extracellular]. Transport of 5, 6-Dihydrothymine, Diffusion (EC 3.1.1.4), no gene assigned. Closed in the default model.
- NH4+ [cytosol] => NH4+ [mitochondria]. MAR05022, encoded by RHAG or RHBG or RHCG. Rhea 28750, 28747; MetaNetX MNXR101950. Closed in the default model.
- guanosine [mitochondria] => guanosine [cytosol]. MAR05036, encoded by SLC29A1. PMID 12838422, 12006583, 14747464, 16595656, 17187757, 17279066, 7479738. MetaNetX MNXR100433.
- guanosine [cytosol] => guanosine [extracellular]. MAR05037, encoded by SLC29A1 or SLC29A2. PMID 12838422, 12006583, 14747464, 16595656, 17187757, 17279066, 7479738. MetaNetX MNXR100433. Closed in the default model.
- guanosine [extracellular] + Na+ [extracellular] => guanosine [cytosol] + Na+ [cytosol]. MAR05129, encoded by SLC28A2 or SLC28A3. PMID 12856181, 10772724. MetaNetX MNXR100435.
- guanosine [cytosol] <=> guanosine [lysosome]. MAR07729, encoded by SLC29A3. MetaNetX MNXR100433.
- guanosine [extracellular] + 2 Na+ [extracellular] => guanosine [cytosol] + 2 Na+ [cytosol]. MAR06360, encoded by SLC28A3. PMID 12856181. MetaNetX MNXR100436. Closed in the default model.
- guanosine [extracellular] + H+ [extracellular] => guanosine [cytosol] + H+ [cytosol]. Guanosine Transport in via Proton Symport Reversible, encoded by SLC28A3. Rhea 29586, 29583; MetaNetX MNXR100434. Closed in the default model.
- Pi [cytosol] + H+ [inner mitochondria] => H+ [mitochondria] + Pi [mitochondria]. MAR05043, encoded by SLC25A3. PMID 14598172, 18406340, 2670944, 8132483. MetaNetX MNXR102872.
- mitoApo-[ACP] [cytosol] => mitoApo-[ACP] [mitochondria]. MAR05222, no gene assigned. Closed in the default model.
- STAR [mitochondria] => STAR [cytosol]. MAR05225, no gene assigned. Closed in the default model.
- STAR [cytosol] => STAR [lysosome]. MAR05224, no gene assigned. Closed in the default model.
- dTMP [cytosol] <=> dTMP [mitochondria]. MAR05304, no gene assigned. PMID 17124168. MetaNetX MNXR97806.
- propanoyl-CoA [cytosol] => propanoyl-CoA [mitochondria]. MAR05361, no gene assigned. MetaNetX MNXR103102. Closed in the default model.
- ADP [cytosol] + ATP [mitochondria] => ADP [mitochondria] + ATP [cytosol]. MAR06328, encoded by SLC25A5 or SLC25A4 or SLC25A6. PMID 1459, 18406340, 8132483, 14598172. Rhea 35002, 34999; KEGG R00124; MetaNetX MNXR96123. Closed in the default model.
- ATP [mitochondria] + dATP [cytosol] => ATP [cytosol] + dATP [mitochondria]. MAR06338, encoded by SLC25A19. PMID 14598172. MetaNetX MNXR97645. Closed in the default model.
- ATP [mitochondria] + dGTP [cytosol] => ATP [cytosol] + dGTP [mitochondria]. MAR06339, encoded by SLC25A19. PMID 14598172. MetaNetX MNXR97670. Closed in the default model.
- ATP [mitochondria] + dUTP [cytosol] => ATP [cytosol] + dUTP [mitochondria]. MAR06340, encoded by SLC25A19. PMID 14598172. MetaNetX MNXR97656. Closed in the default model.
- ADP [mitochondria] + dATP [cytosol] => ADP [cytosol] + dATP [mitochondria]. MAR06341, encoded by SLC25A19. PMID 14598172. MetaNetX MNXR97638. Closed in the default model.
- ADP [mitochondria] + dGTP [cytosol] => ADP [cytosol] + dGTP [mitochondria]. MAR06342, encoded by SLC25A19. PMID 14598172. MetaNetX MNXR97671. Closed in the default model.
- ADP [mitochondria] + dUTP [cytosol] => ADP [cytosol] + dUTP [mitochondria]. MAR06343, encoded by SLC25A19. PMID 14598172. MetaNetX MNXR97655. Closed in the default model.
- 3-carboxy-alpha-chromanol [cytosol] <=> 3-carboxy-alpha-chromanol [mitochondria]. MAR06438, no gene assigned.
- gamma-carboxyethyl-hydroxychroman [mitochondria] => gamma-carboxyethyl-hydroxychroman [cytosol]. MAR06454, no gene assigned.
- 13-carboxy-gamma-tocopherol [cytosol] => 13-carboxy-gamma-tocopherol [mitochondria]. MAR06469, no gene assigned.
- FAD [mitochondria] + FADH2 [cytosol] <=> FAD [cytosol] + FADH2 [mitochondria]. MAR06513, no gene assigned. MetaNetX MNXR105454.
- hydrogen-cyanide [cytosol] => hydrogen-cyanide [mitochondria]. MAR06517, no gene assigned. MetaNetX MNXR96957. Closed in the default model.
- 4-hydroxybenzoate [cytosol] <=> 4-hydroxybenzoate [mitochondria]. MAR06890, no gene assigned.
- all-trans-decaprenyl-diphosphate [cytosol] <=> all-trans-decaprenyl-diphosphate [mitochondria]. MAR06902, no gene assigned.
- H+ [cytosol] => H+ [mitochondria]. MAR07638, encoded by SLC25A14 or UCP1 or SLC25A27 or UCP3 or UCP2. MetaNetX MNXR100765. Closed in the default model.
- glyoxalate [cytosol] <=> glyoxalate [mitochondria]. MAR07708, no gene assigned. MetaNetX MNXR100306.
- succinyl-CoA [cytosol] + H+ [inner mitochondria] => H+ [mitochondria] + succinyl-CoA [mitochondria]. MAR07757, encoded by DBI.
- SAH [cytosol] + SAM [mitochondria] <=> SAH [mitochondria] + SAM [cytosol]. MAR07769, encoded by SLC25A26. PMID 14674884. MetaNetX MNXR95811.
- ATP [mitochondria] + dTTP [cytosol] => ATP [cytosol] + dTTP [mitochondria]. MAR07833, encoded by SLC25A19. MetaNetX MNXR97657. Closed in the default model.
- ADP [mitochondria] + dTTP [cytosol] => ADP [cytosol] + dTTP [mitochondria]. MAR07834, encoded by SLC25A19. MetaNetX MNXR97658. Closed in the default model.
- ADP [mitochondria] + dCTP [cytosol] => ADP [cytosol] + dCTP [mitochondria]. MAR07845, encoded by SLC25A19. MetaNetX MNXR97668. Closed in the default model.
- ATP [mitochondria] + dCTP [cytosol] => ATP [cytosol] + dCTP [mitochondria]. MAR07846, encoded by SLC25A19. MetaNetX MNXR97669. Closed in the default model.
- 10-formyl-THF-glu(5) [mitochondria] => 10-formyl-THF-glu(5) [cytosol]. MAR07914, no gene assigned. MetaNetX MNXR94668. Closed in the default model.
- 10-formyl-THF-glu(5) [cytosol] => 10-formyl-THF-glu(5) [lysosome]. MAR07915, no gene assigned. MetaNetX MNXR94668. Closed in the default model.
- 10-formyl-THF-glu(6) [mitochondria] => 10-formyl-THF-glu(6) [cytosol]. MAR07917, no gene assigned. MetaNetX MNXR94669. Closed in the default model.
- 10-formyl-THF-glu(6) [cytosol] => 10-formyl-THF-glu(6) [lysosome]. MAR07918, no gene assigned. MetaNetX MNXR94669. Closed in the default model.
- 10-formyl-THF-glu(7) [mitochondria] => 10-formyl-THF-glu(7) [cytosol]. MAR07923, no gene assigned. MetaNetX MNXR94670.
- 10-formyl-THF-glu(7) [cytosol] => 10-formyl-THF-glu(7) [lysosome]. MAR07924, no gene assigned. MetaNetX MNXR94670.
- vitamin D2 [cytosol] <=> vitamin D2 [mitochondria]. MAR07995, no gene assigned. MetaNetX MNXR105201.
- 25-hydroxyvitamin D2 [cytosol] <=> 25-hydroxyvitamin D2 [mitochondria]. MAR07998, no gene assigned.
- (24R)-24,25-dihydroxycalciol [mitochondria] => (24R)-24,25-dihydroxycalciol [cytosol]. MAR08000, no gene assigned. Closed in the default model.
- (24R)-24,25-dihydroxycalciol [cytosol] => (24R)-24,25-dihydroxycalciol [extracellular]. MAR08007, no gene assigned. Closed in the default model.
- 24R,25-dihyoxyvitamin D2 [mitochondria] => 24R,25-dihyoxyvitamin D2 [cytosol]. MAR08001, no gene assigned.
- 24R,25-dihyoxyvitamin D2 [cytosol] => 24R,25-dihyoxyvitamin D2 [extracellular]. MAR08002, no gene assigned.
- calcidiol [cytosol] <=> calcidiol [mitochondria]. MAR08009, no gene assigned.
- L-3-amino-isobutanoate [mitochondria] => L-3-amino-isobutanoate [cytosol]. MAR08089, encoded by ABAT.
- L-3-amino-isobutanoate [cytosol] => L-3-amino-isobutanoate [extracellular]. MAR08090, no gene assigned. MetaNetX MNXR94853. Closed in the default model.
- L-3-amino-isobutanoate [extracellular] + 2 Na+ [extracellular] <=> L-3-amino-isobutanoate [cytosol] + 2 Na+ [cytosol]. 3-Amino-Isobutyrate Transport, Sodium Symport, no gene assigned. PMID 21501141, 15058382, 18195088.
- H+ [extracellular] + L-3-amino-isobutanoate [extracellular] => H+ [cytosol] + L-3-amino-isobutanoate [cytosol]. 3-Amino-Isobutyrate Transport, Proton Symport, no gene assigned. PMID 21501141, 15058382, 18195088. Closed in the default model.
- pentaglutamyl-folate(THF) [mitochondria] => pentaglutamyl-folate(THF) [cytosol]. MAR08120, no gene assigned. MetaNetX MNXR95093. Closed in the default model.
- pentaglutamyl-folate(THF) [cytosol] => pentaglutamyl-folate(THF) [lysosome]. MAR08119, no gene assigned. MetaNetX MNXR95093. Closed in the default model.
- hexaglutamyl-folate(DHF) [mitochondria] => hexaglutamyl-folate(DHF) [cytosol]. MAR08122, no gene assigned. MetaNetX MNXR95096. Closed in the default model.
- hexaglutamyl-folate(DHF) [cytosol] => hexaglutamyl-folate(DHF) [lysosome]. MAR08121, no gene assigned. MetaNetX MNXR95096. Closed in the default model.
- hexaglutamyl-folate(THF) [mitochondria] => hexaglutamyl-folate(THF) [cytosol]. MAR08124, no gene assigned. MetaNetX MNXR95105. Closed in the default model.
- hexaglutamyl-folate(THF) [cytosol] => hexaglutamyl-folate(THF) [lysosome]. MAR08123, no gene assigned. MetaNetX MNXR95105. Closed in the default model.
- heptaglutamyl-folate(DHF) [mitochondria] => heptaglutamyl-folate(DHF) [cytosol]. MAR08126, no gene assigned. MetaNetX MNXR95109.
- heptaglutamyl-folate(DHF) [cytosol] => heptaglutamyl-folate(DHF) [lysosome]. MAR08125, no gene assigned. MetaNetX MNXR95109.
- heptaglutamyl-folate(THF) [mitochondria] => heptaglutamyl-folate(THF) [cytosol]. MAR08128, no gene assigned. MetaNetX MNXR95112.
- heptaglutamyl-folate(THF) [cytosol] => heptaglutamyl-folate(THF) [lysosome]. MAR08127, no gene assigned. MetaNetX MNXR95112.
- acetaldehyde [cytosol] => acetaldehyde [mitochondria]. MAR08356, no gene assigned. MetaNetX MNXR95212. Closed in the default model.
- O2- [cytosol] <=> O2- [mitochondria]. MAR08411, no gene assigned. MetaNetX MNXR102089.
- lactaldehyde [cytosol] => lactaldehyde [mitochondria]. MAR08505, no gene assigned. Closed in the default model.
- (R)-S-lactoylglutathione [cytosol] <=> (R)-S-lactoylglutathione [mitochondria]. MAR08510, no gene assigned.
- indole-3-acetaldehyde [cytosol] => indole-3-acetaldehyde [mitochondria]. MAR08562, no gene assigned. Closed in the default model.
- cob(II)alamin [cytosol] => cob(II)alamin [mitochondria]. MAR08614, encoded by MMAA. MetaNetX MNXR96476.
- N-acetyl-L-aspartate [mitochondria] => N-acetyl-L-aspartate [cytosol]. MAR08627, no gene assigned. MetaNetX MNXR101807. Closed in the default model.
- 3 Na+ [cytosol] + N-acetyl-L-aspartate [cytosol] => 3 Na+ [extracellular] + N-acetyl-L-aspartate [extracellular]. Transport of N-Acetyl-L-Aspartate, no gene assigned. PMID 15836629. Closed in the default model.
- corticosterone [cytosol] => corticosterone [mitochondria]. MAR08680, no gene assigned. MetaNetX MNXR96918. Closed in the default model.
- hydroxypyruvate [cytosol] => hydroxypyruvate [mitochondria]. MAR08776, no gene assigned. Closed in the default model.
- thiocyanate [mitochondria] => thiocyanate [cytosol]. MAR08848, no gene assigned. MetaNetX MNXR104749. Closed in the default model.
- thiocyanate [cytosol] <=> thiocyanate [extracellular]. MAR06514, no gene assigned.
- itaconate [cytosol] => itaconate [mitochondria]. MAR09174, no gene assigned. Closed in the default model.
- agmatine [cytosol] => agmatine [mitochondria]. MAR09194, no gene assigned. Closed in the default model.
- glycolate [mitochondria] <=> glycolate [cytosol]. MAR09675, no gene assigned. Rhea 29450, 29447.
- glycolate [cytosol] => glycolate [peroxisome]. MAR07705, no gene assigned. MetaNetX MNXR100333. Closed in the default model.
- glycolate [cytosol] <=> glycolate [extracellular]. Diffusion of Glycolate, no gene assigned. Rhea 29450, 29447; MetaNetX MNXR100333.
- indoleacetate [mitochondria] => indoleacetate [cytosol]. MAR09676, no gene assigned. Closed in the default model.
- indoleacetate [cytosol] <=> indoleacetate [extracellular]. Transport of Indole-3-Acetate, no gene assigned.
- L-1-pyrroline-3-hydroxy-5-carboxylate [mitochondria] => L-1-pyrroline-3-hydroxy-5-carboxylate [cytosol]. MAR09677, no gene assigned. Closed in the default model.
- 20-COOH-LTB4 [cytosol] => 20-COOH-LTB4 [peroxisome]. MAR01135, no gene assigned. Closed in the default model.
- 5-oxo-6-trans-LTB4 [cytosol] <=> 5-oxo-6-trans-LTB4 [peroxisome]. MAR01144, no gene assigned.
- 3-oxo-10(R)-hydroxy-octadeca-(6E,8E,12Z)-trienoate [cytosol] <=> 3-oxo-10(R)-hydroxy-octadeca-(6E,8E,12Z)-trienoate [peroxisome]. MAR01172, no gene assigned.
- 5-oxo-(6E)-12-epi-LTB4 [cytosol] <=> 5-oxo-(6E)-12-epi-LTB4 [peroxisome]. MAR01188, no gene assigned.
- 3-oxo-10(S)-hydroxy-octadeca-(6E,8E,12Z)-trienoate [cytosol] <=> 3-oxo-10(S)-hydroxy-octadeca-(6E,8E,12Z)-trienoate [peroxisome]. MAR01214, no gene assigned.
- 20-COOH-10,11-dihydro-LTB4 [cytosol] <=> 20-COOH-10,11-dihydro-LTB4 [peroxisome]. MAR01242, no gene assigned.
- 10,11-dihydro-LTB4-CoA [cytosol] => 10,11-dihydro-LTB4-CoA [peroxisome]. MAR01268, no gene assigned. Closed in the default model.
- 10,11-dihydro-12-epi-LTB4 [cytosol] <=> 10,11-dihydro-12-epi-LTB4 [peroxisome]. MAR01283, no gene assigned.
- (R)-mevalonate [cytosol] <=> (R)-mevalonate [peroxisome]. MAR01443, encoded by SLC16A1. PMID 17180682. MetaNetX MNXR105406.
- estrone-2,3-quinone [cytosol] <=> estrone-2,3-quinone [peroxisome]. MAR02067, no gene assigned.
- estrone-3,4-quinone [cytosol] <=> estrone-3,4-quinone [peroxisome]. MAR02082, no gene assigned.
- 17beta-estradiol-3,4-quinone [cytosol] <=> 17beta-estradiol-3,4-quinone [peroxisome]. MAR02093, no gene assigned.
- 17beta-estradiol-2,3-quinone [cytosol] <=> 17beta-estradiol-2,3-quinone [peroxisome]. MAR02104, no gene assigned.
- (6Z,9Z,12Z,15Z,18Z)-tetracosapentaenoyl-CoA [cytosol] <=> (6Z,9Z,12Z,15Z,18Z)-tetracosapentaenoyl-CoA [peroxisome]. MAR02407, encoded by ABCD1.
- (6Z,9Z,12Z,15Z,18Z,21Z)-tetracosahexaenoyl-CoA [cytosol] <=> (6Z,9Z,12Z,15Z,18Z,21Z)-tetracosahexaenoyl-CoA [peroxisome]. MAR02509, encoded by ABCD1.
- 5-oxo-EPE [cytosol] <=> 5-oxo-EPE [peroxisome]. MAR02547, no gene assigned.
- ATP [cytosol] + H2O [cytosol] + propanoyl-CoA [cytosol] => ADP [cytosol] + H+ [cytosol] + Pi [cytosol] + propanoyl-CoA [peroxisome]. MAR03008, encoded by IDH3G or PDZD4 or ABCD1 or SLC6A8 or PNCK or DUSP9 or SSR4 or SRPK3 or BCAP31 or PLXNB3 or L1CAM. PMID 18619829. MetaNetX MNXR106312. Closed in the default model.
- (13Z)-eicosenoyl-CoA [cytosol] + ATP [cytosol] + H2O [cytosol] => (13Z)-eicosenoyl-CoA [peroxisome] + ADP [cytosol] + H+ [cytosol] + Pi [cytosol]. MAR03017, encoded by IDH3G or PDZD4 or ABCD1 or SLC6A8 or PNCK or DUSP9 or SSR4 or SRPK3 or BCAP31 or PLXNB3 or L1CAM. PMID 18619829.
- tricosanoyl-CoA [cytosol] => tricosanoyl-CoA [peroxisome]. MAR03018, encoded by ABCD1. Closed in the default model.
- (15Z)-tetracosenoyl-CoA [cytosol] => (15Z)-tetracosenoyl-CoA [peroxisome]. MAR03020, encoded by ABCD1.
- 12,15,18,21-tetracosatetraenoyl-CoA [cytosol] => 12,15,18,21-tetracosatetraenoyl-CoA [peroxisome]. MAR03021, encoded by ABCD1. Closed in the default model.
- hexacosanoyl-CoA [cytosol] <=> hexacosanoyl-CoA [peroxisome]. MAR03022, encoded by ABCD1. PMID 18757502. MetaNetX MNXR124347.
- hexacosenoyl-CoA [cytosol] => hexacosenoyl-CoA [peroxisome]. MAR03023, encoded by ABCD1.
- (9Z,12Z,15Z,18Z,21Z)-tetracosapentaenoyl-CoA [cytosol] <=> (9Z,12Z,15Z,18Z,21Z)-tetracosapentaenoyl-CoA [peroxisome]. MAR03024, encoded by ABCD1.
- (9Z,12Z,15Z,18Z)-tetracosatetraenoyl-CoA [cytosol] <=> (9Z,12Z,15Z,18Z)-tetracosatetraenoyl-CoA [peroxisome]. MAR03025, encoded by ABCD1.
- AMP [peroxisome] + ATP [cytosol] => AMP [cytosol] + ATP [peroxisome]. MAR03473, encoded by SLC25A17. PMID 16756494, 9874197, 12445829, 14598172, 18406340, 9759482. MetaNetX MNXR96124.
- H2O2 [cytosol] => H2O2 [peroxisome]. MAR03947, no gene assigned. MetaNetX MNXR98640. Closed in the default model.
- isopentenyl-pPP [cytosol] <=> isopentenyl-pPP [peroxisome]. MAR03948, no gene assigned.
- hydroxypyruvate [cytosol] => hydroxypyruvate [peroxisome]. MAR04469, no gene assigned. MetaNetX MNXR100702. Closed in the default model.
- H2O [cytosol] <=> H2O [peroxisome]. MAR04890, no gene assigned. PMID 3888072, 4684694. Rhea 29670, 29667; MetaNetX MNXR98641.
- O2 [cytosol] <=> O2 [peroxisome]. MAR04900, no gene assigned. MetaNetX MNXR102090.
- ADP [cytosol] + ATP [peroxisome] <=> ADP [peroxisome] + ATP [cytosol]. MAR04908, encoded by NME1-NME2 or NME3 or NME4 or NME5 or NME7 or AK9 or NME6 or NME1 or NME2. PMID 1459, 18406340, 8132483, 14598172. Rhea 35002, 34999; KEGG R00124; MetaNetX MNXR96123.
- CoA [cytosol] <=> CoA [peroxisome]. MAR04915, no gene assigned. PMID 14598172. MetaNetX MNXR96815.
- CO2 [cytosol] <=> CO2 [peroxisome]. MAR04924, no gene assigned. PMID 3888072, 911815. MetaNetX MNXR96810.
- formyl-CoA [cytosol] <=> formyl-CoA [peroxisome]. MAR04945, no gene assigned. PMID 11300510, 16171773, 18288723, 3768436, 911815.
- H+ [cytosol] + Pi [cytosol] => H+ [peroxisome] + Pi [peroxisome]. MAR05344, no gene assigned. PMID 8691743. Rhea 29942, 29939; MetaNetX MNXR102871. Closed in the default model.
- PPi [cytosol] <=> PPi [peroxisome]. MAR05346, no gene assigned. PMID 3031070, 6253473. MetaNetX MNXR103112.
- propanoyl-CoA [cytosol] => propanoyl-CoA [peroxisome]. MAR05362, no gene assigned. MetaNetX MNXR103102. Closed in the default model.
- Na+ [cytosol] <=> Na+ [peroxisome]. MAR05453, no gene assigned. MetaNetX MNXR101804.
- acylglycerone-phosphate [cytosol] <=> acylglycerone-phosphate [peroxisome]. MAR07590, no gene assigned. MetaNetX MNXR95448.
- alkyl-glycerone-3-phosphate [cytosol] <=> alkyl-glycerone-3-phosphate [peroxisome]. MAR07596, no gene assigned. MetaNetX MNXR95616.
- glyoxalate [cytosol] <=> glyoxalate [peroxisome]. MAR07707, no gene assigned. MetaNetX MNXR100306.
- NAD+ [peroxisome] => NAD+ [cytosol]. MAR07771, no gene assigned. MetaNetX MNXR101881. Closed in the default model.
- NADH [cytosol] => NADH [peroxisome]. MAR07775, no gene assigned. MetaNetX MNXR101881. Closed in the default model.
- NADP+ [peroxisome] => NADP+ [cytosol]. MAR07777, no gene assigned. MetaNetX MNXR101896.
- NADPH [cytosol] => NADPH [peroxisome]. MAR07779, no gene assigned. MetaNetX MNXR101894.
- ADP [cytosol] => ADP [peroxisome]. MAR07782, no gene assigned. MetaNetX MNXR95484. Closed in the default model.
- AMP [cytosol] => AMP [peroxisome]. MAR07783, no gene assigned. MetaNetX MNXR95830. Closed in the default model.
- ATP [cytosol] => ATP [peroxisome]. MAR07785, no gene assigned. MetaNetX MNXR96140. Closed in the default model.
- FADH2 [cytosol] => FADH2 [peroxisome]. MAR07788, no gene assigned. MetaNetX MNXR99212. Closed in the default model.
- FAD [cytosol] => FAD [peroxisome]. MAR07790, no gene assigned. MetaNetX MNXR99217. Closed in the default model.
- 1-piperideine-6-carboxylate [cytosol] => 1-piperideine-6-carboxylate [peroxisome]. MAR08020, no gene assigned. MetaNetX MNXR104832. Closed in the default model.
- acetaldehyde [cytosol] <=> acetaldehyde [peroxisome]. MAR08359, no gene assigned. MetaNetX MNXR95212.
- O2- [cytosol] <=> O2- [peroxisome]. MAR08414, no gene assigned. MetaNetX MNXR102089.
- hypoxanthine [cytosol] => hypoxanthine [peroxisome]. MAR08754, no gene assigned. MetaNetX MNXR100749. Closed in the default model.
- ethanol [cytosol] <=> ethanol [peroxisome]. MAR08756, no gene assigned. Rhea 35270, 35267.
- urate [peroxisome] => urate [cytosol]. MAR08860, no gene assigned. MetaNetX MNXR105145. Closed in the default model.
- NH3 [cytosol] <=> NH3 [peroxisome]. MAR08926, no gene assigned. MetaNetX MNXR101950.
- D-arginine [cytosol] <=> D-arginine [peroxisome]. MAR09181, no gene assigned.
- OAA [peroxisome] <=> OAA [cytosol]. MAR09680, no gene assigned.
- H+ [cytosol] + OAA [cytosol] => H+ [extracellular] + OAA [extracellular]. Transport of Oxaloacetate, Proton Symport, no gene assigned. PMID 10722937. MetaNetX MNXR102100. Closed in the default model.
- acetyl-CoA [cytosol] <=> acetyl-CoA [nucleus]. MAR01090, no gene assigned. MetaNetX MNXR95223.
- H+ [cytosol] <=> H+ [nucleus]. MAR01095, no gene assigned. Rhea 34982, 34979.
- deamido-NAD [cytosol] <=> deamido-NAD [nucleus]. MAR04274, no gene assigned. MetaNetX MNXR97625.
- NH3 [cytosol] => NH3 [nucleus]. MAR04277, no gene assigned. MetaNetX MNXR101950. Closed in the default model.
- CMP-N-acetylneuraminate [cytosol] <=> CMP-N-acetylneuraminate [nucleus]. MAR04535, encoded by SLC35A1. MetaNetX MNXR96802.
- H2O [cytosol] => H2O [nucleus]. MAR04893, no gene assigned. Rhea 29670, 29667; MetaNetX MNXR98641. Closed in the default model.
- O2 [cytosol] <=> O2 [nucleus]. MAR04904, no gene assigned.
- CoA [cytosol] <=> CoA [nucleus]. MAR04916, no gene assigned. PMID 14598172.
- PPi [cytosol] <=> PPi [nucleus]. MAR05422, no gene assigned. MetaNetX MNXR103112.
- CTP [cytosol] <=> CTP [nucleus]. MAR05423, no gene assigned. MetaNetX MNXR96946.
- thioredoxin [cytosol] <=> thioredoxin [nucleus]. MAR06617, no gene assigned.
- oxidized thioredoxin [cytosol] <=> oxidized thioredoxin [nucleus]. MAR06619, no gene assigned.
- 5-pp-inspP5 [cytosol] => 5-pp-inspP5 [nucleus]. MAR07653, no gene assigned. MetaNetX MNXR103117. Closed in the default model.
- biocytin [cytosol] => biocytin [nucleus]. MAR07664, no gene assigned. MetaNetX MNXR96263. Closed in the default model.
- AMP [cytosol] => AMP [nucleus]. MAR07712, no gene assigned. Closed in the default model.
- H2O2 [cytosol] <=> H2O2 [nucleus]. MAR07763, no gene assigned. MetaNetX MNXR98640.
- Pi [cytosol] <=> Pi [nucleus]. MAR07764, no gene assigned. Rhea 32826, 32823; MetaNetX MNXR102871.
- SAM [cytosol] <=> SAM [nucleus]. MAR07765, no gene assigned. MetaNetX MNXR95809.
- SAH [cytosol] <=> SAH [nucleus]. MAR07767, no gene assigned. MetaNetX MNXR95626.
- NAD+ [cytosol] <=> NAD+ [nucleus]. MAR07773, no gene assigned. MetaNetX MNXR101900.
- ATP [cytosol] => ATP [nucleus]. MAR07786, no gene assigned. MetaNetX MNXR96140. Closed in the default model.
- GTP [cytosol] <=> GTP [nucleus]. MAR07792, no gene assigned. MetaNetX MNXR100462.
- ITP [cytosol] => ITP [nucleus]. MAR07795, no gene assigned. MetaNetX MNXR100893. Closed in the default model.
- UTP [cytosol] <=> UTP [nucleus]. MAR07796, encoded by (NUP160 and NUP133 and NUP37 and NUP98 and NUP107 and NUP43 and NUP85) or NUP50 or NUP188 or NUP93 or NUP88 or NUP155 or NUP153 or NUP214 or NUP210 or NUP42 or NUP54 or NUP58 or NUP210L or RANBP2 or NUP205 or NUP35 or NUP62CL or NUP62 or LENG9.
- dITP [cytosol] => dITP [nucleus]. MAR07855, no gene assigned. MetaNetX MNXR97482. Closed in the default model.
- dTTP [cytosol] => dTTP [nucleus]. MAR07857, no gene assigned. MetaNetX MNXR97810. Closed in the default model.
- dCTP [cytosol] <=> dCTP [nucleus]. MAR07860, no gene assigned. MetaNetX MNXR97205.
- dIDP [cytosol] => dIDP [nucleus]. MAR07877, no gene assigned. MetaNetX MNXR97458. Closed in the default model.
- [protein]-N6,N6,N6-trimethyl-L-lysine [nucleus] => [protein]-N6,N6,N6-trimethyl-L-lysine [endoplasmic reticulum]. MAR08028, no gene assigned. MetaNetX MNXR102039.
- cGMP [cytosol] => cGMP [nucleus]. MAR08082, no gene assigned. MetaNetX MNXR94849. Closed in the default model.
- O2- [cytosol] <=> O2- [nucleus]. MAR08412, no gene assigned. MetaNetX MNXR102089.
- DNA [cytosol] <=> DNA [nucleus]. MAR08639, encoded by NUP160 and TPR and NDC1 and NUP133 and NUP37 and SEH1L and NUP50 and AAAS and NUP188 and RAE1 and NUP93 and NUP88 and NUP98 and NUP107 and NUP155 and GLE1 and NUP43 and NUP153 and NUP85 and NUP214 and NUP210 and NUP42 and NUP54 and NUP58 and RANBP2 and AHCTF1 and NUP205 and SEC13 and DDX19B and NUP35 and POM121 and NUP62.
- nicotinamide D-ribonucleotide [cytosol] <=> nicotinamide D-ribonucleotide [nucleus]. MAR08789, no gene assigned. MetaNetX MNXR101972.
- phosphatidylinositol-4,5-bisphosphate [cytosol] <=> phosphatidylinositol-4,5-bisphosphate [nucleus]. MAR08837, no gene assigned. MetaNetX MNXR102332.
- 1-phosphatidyl-1D-myo-inositol-4-phosphate [cytosol] => 1-phosphatidyl-1D-myo-inositol-4-phosphate [nucleus]. MAR08838, no gene assigned. MetaNetX MNXR102334. Closed in the default model.
- 1D-myo-inositol-1,3,4,5,6-pentakisphosphate [cytosol] => 1D-myo-inositol-1,3,4,5,6-pentakisphosphate [nucleus]. MAR08839, no gene assigned. MetaNetX MNXR101557. Closed in the default model.
- 1D-myo-inositol-1,3,4,6-tetrakisphosphate [cytosol] => 1D-myo-inositol-1,3,4,6-tetrakisphosphate [nucleus]. MAR08840, no gene assigned. MetaNetX MNXR101559. Closed in the default model.
- 1D-myo-inositol-1,4-bisphosphate [cytosol] => 1D-myo-inositol-1,4-bisphosphate [nucleus]. MAR08841, no gene assigned. MetaNetX MNXR101569. Closed in the default model.
- inositol-1-phosphate [cytosol] => inositol-1-phosphate [nucleus]. MAR08842, no gene assigned. Closed in the default model.
- myo-inositol-hexakisphosphate [cytosol] => myo-inositol-hexakisphosphate [nucleus]. MAR08843, no gene assigned. MetaNetX MNXR101585. Closed in the default model.
- 1D-myo-inositol-bisdiphosphate-tetrakisphosphate [cytosol] => 1D-myo-inositol-bisdiphosphate-tetrakisphosphate [nucleus]. MAR08844, no gene assigned. MetaNetX MNXR101585. Closed in the default model.
- triphosphate [cytosol] <=> triphosphate [nucleus]. MAR08845, no gene assigned. MetaNetX MNXR103133.
- IDP [cytosol] => IDP [nucleus]. MAR08909, no gene assigned. MetaNetX MNXR100809. Closed in the default model.
- tetrahydrobiopterin [nucleus] <=> tetrahydrobiopterin [cytosol]. MAR09673, no gene assigned.
- tetrahydrobiopterin [cytosol] <=> tetrahydrobiopterin [extracellular]. Transport of 5,6,7,8-Tetrahydrobiopterin, no gene assigned. PMID 24870542.
- 1,2-diacylglycerol-LD-TAG pool [nucleus] => 1,2-diacylglycerol-LD-TAG pool [cytosol]. MAR09674, no gene assigned. Closed in the default model.

Subsystem: Transport reactions